ecModel (SysBioChalmers/EnzymeConstrained_humanModels): Exchange/demand reactions (part 4 of 6)
Organism: Homo sapiens
1481 reactions and 11 genes.

869. Exchange of Nc20:4  (reversible) (EX_arachd[e]_REV)
   arachidonate [boundary] → arachidonate [extracellular]

870. Exchange of Clupanodonic Acid (Docosapentaenoic (N-3)) (EX_clpnd[e])
   DPA [extracellular] → DPA [boundary]

871. Exchange of Clupanodonic Acid (Docosapentaenoic (N-3))  (reversible) (EX_clpnd[e]_REV)
   DPA [boundary] → DPA [extracellular]

872. Exchange of Diglyceride (EX_dag_hs[e])
   1,2-diacylglycerol-LD-TAG pool [extracellular] → 1,2-diacylglycerol-LD-TAG pool [boundary]

873. Exchange of Diglyceride (reversible) (EX_dag_hs[e]_REV)
   1,2-diacylglycerol-LD-TAG pool [boundary] → 1,2-diacylglycerol-LD-TAG pool [extracellular]

874. Exchange of Docosa-4, 7, 10, 13, 16-Pentaenoic Acid (N-6) (EX_dcsptn1[e])
   (4Z,7Z,10Z,13Z,16Z)-DPA [extracellular] → (4Z,7Z,10Z,13Z,16Z)-DPA [boundary]

875. Exchange of Docosa-4, 7, 10, 13, 16-Pentaenoic Acid (N-6)  (reversible) (EX_dcsptn1[e]_REV)
   (4Z,7Z,10Z,13Z,16Z)-DPA [boundary] → (4Z,7Z,10Z,13Z,16Z)-DPA [extracellular]

876. Exchange of Dihomo-Gamma-Linolenic Acid (N-6) (EX_dlnlcg[e])
   dihomo-gamma-linolenate [extracellular] → dihomo-gamma-linolenate [boundary]

877. Exchange of Dihomo-Gamma-Linolenic Acid (N-6)  (reversible) (EX_dlnlcg[e]_REV)
   dihomo-gamma-linolenate [boundary] → dihomo-gamma-linolenate [extracellular]

878. Exchange of Eicosatetranoic Acid (EX_eicostet[e])
   omega-3-arachidonic acid [extracellular] → omega-3-arachidonic acid [boundary]

879. Exchange of Eicosatetranoic Acid  (reversible) (EX_eicostet[e]_REV)
   omega-3-arachidonic acid [boundary] → omega-3-arachidonic acid [extracellular]

880. Exchange of Elaidic Acid (EX_elaid[e])
   elaidate [extracellular] → elaidate [boundary]

881. Exchange of Elaidic Acid  (reversible) (EX_elaid[e]_REV)
   elaidate [boundary] → elaidate [extracellular]

882. Exchange of Glycogen, Structure 4 (Glycogenin-1, 6-{2[1, 4-Glc], [1, 4-Glc]}) (EX_glygn4[e])
   Glycogen, Structure 4 (Glycogenin-1,6-{2[1,4-Glc], [1,4-Glc]}) [extracellular] → Glycogen, Structure 4 (Glycogenin-1,6-{2[1,4-Glc], [1,4-Glc]}) [boundary]

883. Exchange of Glycogen, Structure 4 (Glycogenin-1, 6-{2[1, 4-Glc], [1, 4-Glc]}) (reversible) (EX_glygn4[e]_REV)
   Glycogen, Structure 4 (Glycogenin-1,6-{2[1,4-Glc], [1,4-Glc]}) [boundary] → Glycogen, Structure 4 (Glycogenin-1,6-{2[1,4-Glc], [1,4-Glc]}) [extracellular]

884. Exchange of Hexadecenoate (N-C16:1) (EX_hdcea[e])
   palmitolate [extracellular] → palmitolate [boundary]

885. Exchange of Hexadecenoate (N-C16:1) (reversible) (EX_hdcea[e]_REV)
   palmitolate [boundary] → palmitolate [extracellular]

886. Exchange of Hexacosanoate (N-C26:0) (EX_hexc[e])
   cerotic acid [extracellular] → cerotic acid [boundary]

887. Exchange of Hexacosanoate (N-C26:0)  (reversible) (EX_hexc[e]_REV)
   cerotic acid [boundary] → cerotic acid [extracellular]

888. Exchange of Heptadecanoate (EX_hpdca[e])
   margaric acid [extracellular] → margaric acid [boundary]

889. Exchange of Heptadecanoate  (reversible) (EX_hpdca[e]_REV)
   margaric acid [boundary] → margaric acid [extracellular]

890. Exchange of Lignoceric Acid (EX_lgnc[e])
   lignocerate [extracellular] → lignocerate [boundary]

891. Exchange of Lignoceric Acid  (reversible) (EX_lgnc[e]_REV)
   lignocerate [boundary] → lignocerate [extracellular]

892. Exchange of Linoelaidic Acid (EX_lneldc[e])
   (6Z,9Z)-octadecadienoic acid [extracellular] → (6Z,9Z)-octadecadienoic acid [boundary]

893. Exchange of Linoelaidic Acid  (reversible) (EX_lneldc[e]_REV)
   (6Z,9Z)-octadecadienoic acid [boundary] → (6Z,9Z)-octadecadienoic acid [extracellular]

894. Exchange of Gamma-Linolenic Acid (EX_lnlncg[e])
   gamma-linolenate [extracellular] → gamma-linolenate [boundary]

895. Exchange of Gamma-Linolenic Acid  (reversible) (EX_lnlncg[e]_REV)
   gamma-linolenate [boundary] → gamma-linolenate [extracellular]

896. Exchange of Lysophosphatidylcholine (EX_lpchol_hs[e])
   2-lysolecithin pool [extracellular] → 2-lysolecithin pool [boundary]

897. Exchange of Lysophosphatidylcholine (reversible) (EX_lpchol_hs[e]_REV)
   2-lysolecithin pool [boundary] → 2-lysolecithin pool [extracellular]

898. Exchange of Monoacylglycerol 2 (Homo Sapiens) (EX_mag_hs[e])
   1-acylglycerol-3P-LD-TG1 pool [extracellular] → 1-acylglycerol-3P-LD-TG1 pool [boundary]

899. Exchange of Monoacylglycerol 2 (Homo Sapiens)  (reversible) (EX_mag_hs[e]_REV)
   1-acylglycerol-3P-LD-TG1 pool [boundary] → 1-acylglycerol-3P-LD-TG1 pool [extracellular]

900. Exchange of Nervonic Acid (EX_nrvnc[e])
   nervonic acid [extracellular] → nervonic acid [boundary]

901. Exchange of Nervonic Acid  (reversible) (EX_nrvnc[e]_REV)
   nervonic acid [boundary] → nervonic acid [extracellular]

902. Exchange of Octadecanoate (N-C18:0) (EX_ocdca[e])
   stearate [extracellular] → stearate [boundary]

903. Exchange of Octadecanoate (N-C18:0) (reversible) (EX_ocdca[e]_REV)
   stearate [boundary] → stearate [extracellular]

904. Exchange of Octadecenoate (N-C18:1) (EX_ocdcea[e])
   oleate [extracellular] → oleate [boundary]

905. Exchange of Octadecenoate (N-C18:1)  (reversible) (EX_ocdcea[e]_REV)
   oleate [boundary] → oleate [extracellular]

906. Exchange of Phosphatidylglycerol (Homo Sapiens) (EX_pglyc_hs[e])
   PG-CL pool [extracellular] → PG-CL pool [boundary]

907. Exchange of Phosphatidylglycerol (Homo Sapiens)  (reversible) (EX_pglyc_hs[e]_REV)
   PG-CL pool [boundary] → PG-CL pool [extracellular]

908. Exchange of Phytanic Acid (EX_phyt[e])
   Phytanate [extracellular] → Phytanate [boundary]

909. Exchange of Phytanic Acid  (reversible) (EX_phyt[e]_REV)
   Phytanate [boundary] → Phytanate [extracellular]

910. Exchange of Phosphatidylserine (Homo Sapiens) (EX_ps_hs[e])
   PS-LD pool [extracellular] → PS-LD pool [boundary]

911. Exchange of Phosphatidylserine (Homo Sapiens)  (reversible) (EX_ps_hs[e]_REV)
   PS-LD pool [boundary] → PS-LD pool [extracellular]

912. Exchange of Pentadecanoate (EX_ptdca[e])
   pentadecylic acid [extracellular] → pentadecylic acid [boundary]

913. Exchange of Pentadecanoate  (reversible) (EX_ptdca[e]_REV)
   pentadecylic acid [boundary] → pentadecylic acid [extracellular]

914. Exchange of R Total (EX_Rtotal[e])
   R Total [extracellular] → R Total [boundary]

915. Exchange of R Total  (reversible) (EX_Rtotal[e]_REV)
   R Total [boundary] → R Total [extracellular]

916. Exchange of R Total 2 Position (EX_Rtotal2[e])
   R Total 2 Position [extracellular] → R Total 2 Position [boundary]

917. Exchange of R Total 2 Position  (reversible) (EX_Rtotal2[e]_REV)
   R Total 2 Position [boundary] → R Total 2 Position [extracellular]

918. Exchange of R Total 3 Position (EX_Rtotal3[e])
   R Total 3 Position [extracellular] → R Total 3 Position [boundary]

919. Exchange of R Total 3 Position  (reversible) (EX_Rtotal3[e]_REV)
   R Total 3 Position [boundary] → R Total 3 Position [extracellular]

920. Exchange of Stearidonic Acid (EX_strdnc[e])
   stearidonic acid [extracellular] → stearidonic acid [boundary]

921. Exchange of Stearidonic Acid  (reversible) (EX_strdnc[e]_REV)
   stearidonic acid [boundary] → stearidonic acid [extracellular]

922. Exchange of Triacylglycerol (Homo Sapiens) (EX_tag_hs[e])
   TAG-VLDL pool [extracellular] → TAG-VLDL pool [boundary]

923. Exchange of Triacylglycerol (Homo Sapiens)  (reversible) (EX_tag_hs[e]_REV)
   TAG-VLDL pool [boundary] → TAG-VLDL pool [extracellular]

924. Exchange of Tetracosahexaenoic Acid, N-3 (EX_tethex3[e])
   (6Z,9Z,12Z,15Z,18Z,21Z)-THA [extracellular] → (6Z,9Z,12Z,15Z,18Z,21Z)-THA [boundary]

925. Exchange of Tetracosahexaenoic Acid, N-3  (reversible) (EX_tethex3[e]_REV)
   (6Z,9Z,12Z,15Z,18Z,21Z)-THA [boundary] → (6Z,9Z,12Z,15Z,18Z,21Z)-THA [extracellular]

926. Exchange of Tetracosapentaenoic Acid, N-3 (EX_tetpent3[e])
   (9Z,12Z,15Z,18Z,21Z)-TPA [extracellular] → (9Z,12Z,15Z,18Z,21Z)-TPA [boundary]

927. Exchange of Tetracosapentaenoic Acid, N-3  (reversible) (EX_tetpent3[e]_REV)
   (9Z,12Z,15Z,18Z,21Z)-TPA [boundary] → (9Z,12Z,15Z,18Z,21Z)-TPA [extracellular]

928. Exchange of Tetracosapentaenoic Acid, N-6 (EX_tetpent6[e])
   (6Z,9Z,12Z,15Z,18Z)-TPA [extracellular] → (6Z,9Z,12Z,15Z,18Z)-TPA [boundary]

929. Exchange of Tetracosapentaenoic Acid, N-6  (reversible) (EX_tetpent6[e]_REV)
   (6Z,9Z,12Z,15Z,18Z)-TPA [boundary] → (6Z,9Z,12Z,15Z,18Z)-TPA [extracellular]

930. Exchange of Tetracosatetraenoic Acid N-6 (EX_tettet6[e])
   (9Z,12Z,15Z,18Z)-TTA [extracellular] → (9Z,12Z,15Z,18Z)-TTA [boundary]

931. Exchange of Tetracosatetraenoic Acid N-6  (reversible) (EX_tettet6[e]_REV)
   (9Z,12Z,15Z,18Z)-TTA [boundary] → (9Z,12Z,15Z,18Z)-TTA [extracellular]

932. Exchange of Tetradecanoate (N-C14:0) (EX_ttdca[e])
   myristic acid [extracellular] → myristic acid [boundary]

933. Exchange of Tetradecanoate (N-C14:0) (reversible) (EX_ttdca[e]_REV)
   myristic acid [boundary] → myristic acid [extracellular]

934. Exchange of Vaccenic Acid (EX_vacc[e])
   cis-vaccenic acid [extracellular] → cis-vaccenic acid [boundary]

935. Exchange of Vaccenic Acid  (reversible) (EX_vacc[e]_REV)
   cis-vaccenic acid [boundary] → cis-vaccenic acid [extracellular]

936. Exchange of 7-Alpha, 24(S)-Dihydroxycholesterol (EX_xoltri24[e])
   cholest-5-ene-3beta,7alpha,24(S)-triol [extracellular] → cholest-5-ene-3beta,7alpha,24(S)-triol [boundary]

937. Exchange of 7-Alpha, 24(S)-Dihydroxycholesterol  (reversible) (EX_xoltri24[e]_REV)
   cholest-5-ene-3beta,7alpha,24(S)-triol [boundary] → cholest-5-ene-3beta,7alpha,24(S)-triol [extracellular]

938. Exchange of 7-Alpha, 27-Dihydroxycholesterol (EX_xoltri27[e])
   cholest-5-ene-3beta,7alpha,27-triol [extracellular] → cholest-5-ene-3beta,7alpha,27-triol [boundary]

939. Exchange of 7-Alpha, 27-Dihydroxycholesterol  (reversible) (EX_xoltri27[e]_REV)
   cholest-5-ene-3beta,7alpha,27-triol [boundary] → cholest-5-ene-3beta,7alpha,27-triol [extracellular]

940. Exchange of CTP (EX_ctp[e])
   CTP [extracellular] → CTP [boundary]

941. Exchange of CTP (reversible) (EX_ctp[e]_REV)
   CTP [boundary] → CTP [extracellular]

942. Exchange of dGMP (EX_dgmp[e])
   dGMP [extracellular] → dGMP [boundary]

943. Exchange of dGMP (reversible) (EX_dgmp[e]_REV)
   dGMP [boundary] → dGMP [extracellular]

944. Exchange of Glycerone (EX_dha[e])
   glycerone [extracellular] → glycerone [boundary]

945. Exchange of Glycerone (reversible) (EX_dha[e]_REV)
   glycerone [boundary] → glycerone [extracellular]

946. Exchange of Glycerone Phosphate (EX_dhap[e])
   DHAP [extracellular] → DHAP [boundary]

947. Exchange of Glycerone Phosphate (reversible) (EX_dhap[e]_REV)
   DHAP [boundary] → DHAP [extracellular]

948. Exchange of dTMP (EX_dtmp[e])
   dTMP [extracellular] → dTMP [boundary]

949. Exchange of dTMP (reversible) (EX_dtmp[e]_REV)
   dTMP [boundary] → dTMP [extracellular]

950. Exchange of Alpha-D-Glucose 1-Phosphate (EX_g1p[e])
   glucose-1-phosphate [extracellular] → glucose-1-phosphate [boundary]

951. Exchange of Alpha-D-Glucose 1-Phosphate (reversible) (EX_g1p[e]_REV)
   glucose-1-phosphate [boundary] → glucose-1-phosphate [extracellular]

952. Exchange of Gamma-Glutamyl-Beta-Cyanoalanine (EX_HC01577[e])
   gamma-glutamyl-beta-cyanoalanine [extracellular] → gamma-glutamyl-beta-cyanoalanine [boundary]

953. Exchange of Gamma-Glutamyl-Beta-Cyanoalanine (reversible) (EX_HC01577[e]_REV)
   gamma-glutamyl-beta-cyanoalanine [boundary] → gamma-glutamyl-beta-cyanoalanine [extracellular]

954. Exchange of Uroporphyrinogeni (EX_HC01609[e])
   uroporphyrinogen I [extracellular] → uroporphyrinogen I [boundary]

955. Exchange of Uroporphyrinogeni (reversible) (EX_HC01609[e]_REV)
   uroporphyrinogen I [boundary] → uroporphyrinogen I [extracellular]

956. Exchange of Coproporphyrinogeni (EX_HC01610[e])
   coproporphyrinogen I [extracellular] → coproporphyrinogen I [boundary]

957. Exchange of Coproporphyrinogeni (reversible) (EX_HC01610[e]_REV)
   coproporphyrinogen I [boundary] → coproporphyrinogen I [extracellular]

958. Exchange of Gamma-Glutamyl-3-Aminopropiononitrile (EX_HC01700[e])
   gamma-glutamyl-3-aminopropiononitrile [extracellular] → gamma-glutamyl-3-aminopropiononitrile [boundary]

959. Exchange of Gamma-Glutamyl-3-Aminopropiononitrile (reversible) (EX_HC01700[e]_REV)
   gamma-glutamyl-3-aminopropiononitrile [boundary] → gamma-glutamyl-3-aminopropiononitrile [extracellular]

960. Exchange of Gm2-Pool (EX_HC02160[e])
   GM2 [extracellular] → GM2 [boundary]

961. Exchange of Gm2-Pool (reversible) (EX_HC02160[e]_REV)
   GM2 [boundary] → GM2 [extracellular]

962. Exchange of Gm1-Pool (EX_HC02161[e])
   GM1 [extracellular] → GM1 [boundary]

963. Exchange of Gm1-Pool (reversible) (EX_HC02161[e]_REV)
   GM1 [boundary] → GM1 [extracellular]

964. Exchange of 5-O-Phosphonato-Alpha-D-Ribofuranosyl Diphosphate (EX_prpp[e])
   PRPP [extracellular] → PRPP [boundary]

965. Exchange of 5-O-Phosphonato-Alpha-D-Ribofuranosyl Diphosphate (reversible) (EX_prpp[e]_REV)
   PRPP [boundary] → PRPP [extracellular]

966. Exchange of [ (2R, 3S, 4R, 5R)-5- (2, 4-Dioxo-1, 2, 3, 4-Tetrahydropyrimidin-1-Yl)-3, 4-Dihydroxyoxolan-2-Yl]Methyl {[ (3R, 4S, 5S, 6R)-3, 4, 5-Trihydroxy-6- (Hydroxymethyl)Oxan-2-Yl Phosphonato]Oxy}Phosphonate (EX_udpg[e])
   UDP-glucose [extracellular] → UDP-glucose [boundary]

967. Exchange of [ (2R, 3S, 4R, 5R)-5- (2, 4-Dioxo-1, 2, 3, 4-Tetrahydropyrimidin-1-Yl)-3, 4-Dihydroxyoxolan-2-Yl]Methyl {[ (3R, 4S, 5S, 6R)-3, 4, 5-Trihydroxy-6- (Hydroxymethyl)Oxan-2-Yl Phosphonato]Oxy}Phosphonate (reversible) (EX_udpg[e]_REV)
   UDP-glucose [boundary] → UDP-glucose [extracellular]

968. Exchange of CDP (EX_cdp[e])
   CDP [extracellular] → CDP [boundary]

969. Exchange of CDP  (reversible) (EX_cdp[e]_REV)
   CDP [boundary] → CDP [extracellular]

970. Exchange of ({[ (2R, 3S, 5R)-3-Hydroxy-5- (5-Methyl-2, 4-Dioxo-1, 2, 3, 4-Tetrahydropyrimidin-1-Yl)Oxolan-2-Yl]Methyl Phosphonato}Oxy)Phosphonate (EX_dtdp[e])
   dTDP [extracellular] → dTDP [boundary]

971. Exchange of ({[ (2R, 3S, 5R)-3-Hydroxy-5- (5-Methyl-2, 4-Dioxo-1, 2, 3, 4-Tetrahydropyrimidin-1-Yl)Oxolan-2-Yl]Methyl Phosphonato}Oxy)Phosphonate  (reversible) (EX_dtdp[e]_REV)
   dTDP [boundary] → dTDP [extracellular]

972. Exchange of L-3-Cyanoalanine (EX_HC00955[e])
   L-3-cyanoalanine [extracellular] → L-3-cyanoalanine [boundary]

973. Exchange of L-3-Cyanoalanine  (reversible) (EX_HC00955[e]_REV)
   L-3-cyanoalanine [boundary] → L-3-cyanoalanine [extracellular]

974. Exchange of Antichymotrypsin (EX_HC00002[e])
   antichymotrypsin [extracellular] → antichymotrypsin [boundary]

975. Exchange of Antichymotrypsin  (reversible) (EX_HC00002[e]_REV)
   antichymotrypsin [boundary] → antichymotrypsin [extracellular]

976. Exchange of Antitrypsin (EX_HC00003[e])
   antitrypsin [extracellular] → antitrypsin [boundary]

977. Exchange of Antitrypsin  (reversible) (EX_HC00003[e]_REV)
   antitrypsin [boundary] → antitrypsin [extracellular]

978. Exchange of Apoa1 (EX_HC00004[e])
   apoA1 [extracellular] → apoA1 [boundary]

979. Exchange of Apoa1  (reversible) (EX_HC00004[e]_REV)
   apoA1 [boundary] → apoA1 [extracellular]

980. Exchange of Haptoglobin (EX_HC01939[e])
   haptoglobin [extracellular] → haptoglobin [boundary]

981. Exchange of Haptoglobin  (reversible) (EX_HC01939[e]_REV)
   haptoglobin [boundary] → haptoglobin [extracellular]

982. Exchange of Chitobiose (EX_HC00822[e])
   chitobiose [extracellular] → chitobiose [boundary]

983. Exchange of Chitobiose  (reversible) (EX_HC00822[e]_REV)
   chitobiose [boundary] → chitobiose [extracellular]

984. Exchange of Glutathionyl-Leuc4 (EX_HC02199[e])
   glutathionyl-leukotriene C4 [extracellular] → glutathionyl-leukotriene C4 [boundary]

985. Exchange of Glutathionyl-Leuc4  (reversible) (EX_HC02199[e]_REV)
   glutathionyl-leukotriene C4 [boundary] → glutathionyl-leukotriene C4 [extracellular]

986. Exchange of S-Glutathionyl-2-4-Dinitrobenzene (EX_HC02200[e])
   S-glutathionyl-2-4-dinitrobenzene [extracellular] → S-glutathionyl-2-4-dinitrobenzene [boundary]

987. Exchange of S-Glutathionyl-2-4-Dinitrobenzene  (reversible) (EX_HC02200[e]_REV)
   S-glutathionyl-2-4-dinitrobenzene [boundary] → S-glutathionyl-2-4-dinitrobenzene [extracellular]

988. Exchange of S-Glutathionyl-Ethacrynic-Acid (EX_HC02201[e])
   S-glutathionyl-ethacrynic acid [extracellular] → S-glutathionyl-ethacrynic acid [boundary]

989. Exchange of S-Glutathionyl-Ethacrynic-Acid  (reversible) (EX_HC02201[e]_REV)
   S-glutathionyl-ethacrynic acid [boundary] → S-glutathionyl-ethacrynic acid [extracellular]

990. Exchange of Reverse-Triiodthyronine (EX_HC02187[e])
   reverse triiodthyronine [extracellular] → reverse triiodthyronine [boundary]

991. Exchange of Reverse-Triiodthyronine  (reversible) (EX_HC02187[e]_REV)
   reverse triiodthyronine [boundary] → reverse triiodthyronine [extracellular]

992. Exchange of Malonyl Coenzyme A (EX_malcoa[e])
   malonyl-CoA [extracellular] → malonyl-CoA [boundary]

993. Exchange of Malonyl Coenzyme A  (reversible) (EX_malcoa[e]_REV)
   malonyl-CoA [boundary] → malonyl-CoA [extracellular]

994. Exchange of Arachidyl Coenzyme A (EX_arachcoa[e])
   eicosanoyl-CoA [extracellular] → eicosanoyl-CoA [boundary]

995. Exchange of Arachidyl Coenzyme A  (reversible) (EX_arachcoa[e]_REV)
   eicosanoyl-CoA [boundary] → eicosanoyl-CoA [extracellular]

996. Exchange of 3-Oxodocosanoyl Coenzyme A (EX_CE2250[e])
   3-oxodocosanoyl-CoA [extracellular] → 3-oxodocosanoyl-CoA [boundary]

997. Exchange of 3-Oxodocosanoyl Coenzyme A  (reversible) (EX_CE2250[e]_REV)
   3-oxodocosanoyl-CoA [boundary] → 3-oxodocosanoyl-CoA [extracellular]

998. Exchange of Maltononaose (EX_CE2838[e])
   maltononaose [extracellular] → maltononaose [boundary]

999. Exchange of Maltononaose  (reversible) (EX_CE2838[e]_REV)
   maltononaose [boundary] → maltononaose [extracellular]

1000. Exchange of 2',3'-Cyclic UMP (EX_23cump[e])
   2,3-cyclic-UMP [extracellular] → 2,3-cyclic-UMP [boundary]

1001. Exchange of 2',3'-Cyclic UMP  (reversible) (EX_23cump[e]_REV)
   2,3-cyclic-UMP [boundary] → 2,3-cyclic-UMP [extracellular]

1002. Exchange of 3'-UMP (EX_3ump[e])
   3-UMP [extracellular] → 3-UMP [boundary]

1003. Exchange of 3'-UMP  (reversible) (EX_3ump[e]_REV)
   3-UMP [boundary] → 3-UMP [extracellular]

1004. Exchange of N-Acylsphingosine (EX_crm_hs[e])
   ceramide pool [extracellular] → ceramide pool [boundary]

1005. Exchange of N-Acylsphingosine  (reversible) (EX_crm_hs[e]_REV)
   ceramide pool [boundary] → ceramide pool [extracellular]

1006. Exchange of Alloxan (EX_CE0074[e])
   alloxan [extracellular] → alloxan [boundary]

1007. Exchange of Alloxan  (reversible) (EX_CE0074[e]_REV)
   alloxan [boundary] → alloxan [extracellular]

1008. Exchange of (5Z, 9E, 14Z)- (8Xi, 11R, 12S)-11, 12-Epoxy-8-Hydroxyicosa-5, 9, 14-Trienoate (EX_C04849[e])
   hepoxilin A3 [extracellular] → hepoxilin A3 [boundary]

1009. Exchange of (5Z, 9E, 14Z)- (8Xi, 11R, 12S)-11, 12-Epoxy-8-Hydroxyicosa-5, 9, 14-Trienoate  (reversible) (EX_C04849[e]_REV)
   hepoxilin A3 [boundary] → hepoxilin A3 [extracellular]

1010. Exchange of Docosenoic Acid (C22:1) (EX_doco13ac[e])
   cis-erucic acid [extracellular] → cis-erucic acid [boundary]

1011. Exchange of Docosenoic Acid (C22:1) (reversible) (EX_doco13ac[e]_REV)
   cis-erucic acid [boundary] → cis-erucic acid [extracellular]

1012. Exchange of Behenic Acid (EX_docosac[e])
   behenic acid [extracellular] → behenic acid [boundary]

1013. Exchange of Behenic Acid (reversible) (EX_docosac[e]_REV)
   behenic acid [boundary] → behenic acid [extracellular]

1014. Exchange of FMN (EX_fmn[e])
   FMN [extracellular] → FMN [boundary]

1015. Exchange of FMN (reversible) (EX_fmn[e]_REV)
   FMN [boundary] → FMN [extracellular]

1016. Exchange of Quinolinic Acid (EX_quln[e])
   quinolinate [extracellular] → quinolinate [boundary]

1017. Exchange of Quinolinic Acid (reversible) (EX_quln[e]_REV)
   quinolinate [boundary] → quinolinate [extracellular]

1018. Exchange (EX_hLkynr[e])
   3-hydroxy-L-kynurenine [extracellular] → 3-hydroxy-L-kynurenine [boundary]

1019. Exchange  (reversible) (EX_hLkynr[e]_REV)
   3-hydroxy-L-kynurenine [boundary] → 3-hydroxy-L-kynurenine [extracellular]

1020. Exchange of O-Acetylcarnitine (EX_acrn[e])
   O-acetylcarnitine [extracellular] → O-acetylcarnitine [boundary]

1021. Exchange of O-Acetylcarnitine (reversible) (EX_acrn[e]_REV)
   O-acetylcarnitine [boundary] → O-acetylcarnitine [extracellular]

1022. Exchange of O-Propanoylcarnitine (EX_pcrn[e])
   O-propanoylcarnitine [extracellular] → O-propanoylcarnitine [boundary]

1023. Exchange of O-Propanoylcarnitine (reversible) (EX_pcrn[e]_REV)
   O-propanoylcarnitine [boundary] → O-propanoylcarnitine [extracellular]

1024. Exchange of 6Z,9Z-Octadecadienoylcarnitine (EX_lneldccrn[e])
   (6Z,9Z)-octadecadienoylcarnitine [extracellular] → (6Z,9Z)-octadecadienoylcarnitine [boundary]

1025. Exchange of 6Z,9Z-Octadecadienoylcarnitine (reversible) (EX_lneldccrn[e]_REV)
   (6Z,9Z)-octadecadienoylcarnitine [boundary] → (6Z,9Z)-octadecadienoylcarnitine [extracellular]

1026. Exchange of L-Oleoylcarnitine (EX_odecrn[e])
   octadecenoylcarnitine(5) [extracellular] → octadecenoylcarnitine(5) [boundary]

1027. Exchange of L-Oleoylcarnitine (reversible) (EX_odecrn[e]_REV)
   octadecenoylcarnitine(5) [boundary] → octadecenoylcarnitine(5) [extracellular]

1028. Exchange of O-Octadecanoyl-R-Carnitine (EX_stcrn[e])
   stearoylcarnitine [extracellular] → stearoylcarnitine [boundary]

1029. Exchange of O-Octadecanoyl-R-Carnitine (reversible) (EX_stcrn[e]_REV)
   stearoylcarnitine [boundary] → stearoylcarnitine [extracellular]

1030. Exchange of L-Palmitoylcarnitine (EX_pmtcrn[e])
   L-palmitoylcarnitine [extracellular] → L-palmitoylcarnitine [boundary]

1031. Exchange of L-Palmitoylcarnitine (reversible) (EX_pmtcrn[e]_REV)
   L-palmitoylcarnitine [boundary] → L-palmitoylcarnitine [extracellular]

1032. Exchange of Palmitoleoyl-Carnitine (EX_hdcecrn[e])
   palmitoleoyl-carnitine [extracellular] → palmitoleoyl-carnitine [boundary]

1033. Exchange of Palmitoleoyl-Carnitine (reversible) (EX_hdcecrn[e]_REV)
   palmitoleoyl-carnitine [boundary] → palmitoleoyl-carnitine [extracellular]

1034. Exchange of 12-Hydroperoxyeicosa-5, 8, 10, 14-Tetraenoate (EX_12HPET[e])
   12(S)-HPETE [extracellular] → 12(S)-HPETE [boundary]

1035. Exchange of 12-Hydroperoxyeicosa-5, 8, 10, 14-Tetraenoate (reversible) (EX_12HPET[e]_REV)
   12(S)-HPETE [boundary] → 12(S)-HPETE [extracellular]

1036. Exchange of O-Arachidonoyl Ethanolamine (EX_aracheth[e])
   O-Arachidonoyl Ethanolamine [extracellular] → O-Arachidonoyl Ethanolamine [boundary]

1037. Exchange of O-Arachidonoyl Ethanolamine (reversible) (EX_aracheth[e]_REV)
   O-Arachidonoyl Ethanolamine [boundary] → O-Arachidonoyl Ethanolamine [extracellular]

1038. Exchange of 13(S)-HPODE (EX_C04717[e])
   13(S)-HPODE [extracellular] → 13(S)-HPODE [boundary]

1039. Exchange of 13(S)-HPODE (reversible) (EX_C04717[e]_REV)
   13(S)-HPODE [boundary] → 13(S)-HPODE [extracellular]

1040. Exchange of 15-Hydroxy- (8Z, 11Z, 13E)-Eicosatrienoate (EX_CE2537[e])
   15(S)-HETrE [extracellular] → 15(S)-HETrE [boundary]

1041. Exchange of 15-Hydroxy- (8Z, 11Z, 13E)-Eicosatrienoate (reversible) (EX_CE2537[e]_REV)
   15(S)-HETrE [boundary] → 15(S)-HETrE [extracellular]

1042. Exchange of C12:0-Ethanolamide, Didecanoyl Ethanolamide (EX_didecaeth[e])
   C12:0-Ethanolamide, Didecanoyl Ethanolamide [extracellular] → C12:0-Ethanolamide, Didecanoyl Ethanolamide [boundary]

1043. Exchange of C12:0-Ethanolamide, Didecanoyl Ethanolamide (reversible) (EX_didecaeth[e]_REV)
   C12:0-Ethanolamide, Didecanoyl Ethanolamide [boundary] → C12:0-Ethanolamide, Didecanoyl Ethanolamide [extracellular]

1044. Exchange of Dihomo-Gamma-Linolenoyl Ethanolamide (EX_diholineth[e])
   Dihomo-Gamma-Linolenoyl Ethanolamide [extracellular] → Dihomo-Gamma-Linolenoyl Ethanolamide [boundary]

1045. Exchange of Dihomo-Gamma-Linolenoyl Ethanolamide (reversible) (EX_diholineth[e]_REV)
   Dihomo-Gamma-Linolenoyl Ethanolamide [boundary] → Dihomo-Gamma-Linolenoyl Ethanolamide [extracellular]

1046. Exchange of Docosahexaenoyl Ethanolamide (EX_docohxeth[e])
   Docosahexaenoyl Ethanolamide [extracellular] → Docosahexaenoyl Ethanolamide [boundary]

1047. Exchange of Docosahexaenoyl Ethanolamide (reversible) (EX_docohxeth[e]_REV)
   Docosahexaenoyl Ethanolamide [boundary] → Docosahexaenoyl Ethanolamide [extracellular]

1048. Exchange of Docosatetraenoyl Ethanolamide (22:4, Delta 7, 10, 13, 16) (EX_docteteth[e])
   Docosatetraenoyl Ethanolamide (22:4, Delta 7, 10, 13, 16) [extracellular] → Docosatetraenoyl Ethanolamide (22:4, Delta 7, 10, 13, 16) [boundary]

1049. Exchange of Docosatetraenoyl Ethanolamide (22:4, Delta 7, 10, 13, 16) (reversible) (EX_docteteth[e]_REV)
   Docosatetraenoyl Ethanolamide (22:4, Delta 7, 10, 13, 16) [boundary] → Docosatetraenoyl Ethanolamide (22:4, Delta 7, 10, 13, 16) [extracellular]

1050. Exchange of Heptadecanoyl Thanolamide (C17:0) (EX_hepdeceth[e])
   Heptadecanoyl Thanolamide (C17:0) [extracellular] → Heptadecanoyl Thanolamide (C17:0) [boundary]

1051. Exchange of Heptadecanoyl Thanolamide (C17:0) (reversible) (EX_hepdeceth[e]_REV)
   Heptadecanoyl Thanolamide (C17:0) [boundary] → Heptadecanoyl Thanolamide (C17:0) [extracellular]

1052. Exchange of Hexadecenoyl Ethanolamide, C16:1-Ethanolamide (Delta 9) (EX_hexdeceeth[e])
   Hexadecenoyl Ethanolamide, C16:1-Ethanolamide (Delta 9) [extracellular] → Hexadecenoyl Ethanolamide, C16:1-Ethanolamide (Delta 9) [boundary]

1053. Exchange of Hexadecenoyl Ethanolamide, C16:1-Ethanolamide (Delta 9) (reversible) (EX_hexdeceeth[e]_REV)
   Hexadecenoyl Ethanolamide, C16:1-Ethanolamide (Delta 9) [boundary] → Hexadecenoyl Ethanolamide, C16:1-Ethanolamide (Delta 9) [extracellular]

1054. Exchange of Homogentisate (EX_hgentis[e])
   homogentisate [extracellular] → homogentisate [boundary]

1055. Exchange of Homogentisate (reversible) (EX_hgentis[e]_REV)
   homogentisate [boundary] → homogentisate [extracellular]

1056. Exchange of Linoleoyl Ethanolamide (EX_lineth[e])
   Linoleoyl Ethanolamide [extracellular] → Linoleoyl Ethanolamide [boundary]

1057. Exchange of Linoleoyl Ethanolamide (reversible) (EX_lineth[e]_REV)
   Linoleoyl Ethanolamide [boundary] → Linoleoyl Ethanolamide [extracellular]

1058. Exchange of (R)-Mevalonate (EX_mev_R[e])
   (R)-mevalonate [extracellular] → (R)-mevalonate [boundary]

1059. Exchange of (R)-Mevalonate (reversible) (EX_mev_R[e]_REV)
   (R)-mevalonate [boundary] → (R)-mevalonate [extracellular]

1060. Exchange of Oleoyl Ethanolamide (EX_oleth[e])
   Oleoyl Ethanolamide [extracellular] → Oleoyl Ethanolamide [boundary]

1061. Exchange of Oleoyl Ethanolamide (reversible) (EX_oleth[e]_REV)
   Oleoyl Ethanolamide [boundary] → Oleoyl Ethanolamide [extracellular]

1062. Exchange of 2-Linoleoylglycerophosphocholine (EX_pchol2linl_hs[e])
   2-Linoleoylglycerophosphocholine [extracellular] → 2-Linoleoylglycerophosphocholine [boundary]

1063. Exchange of 2-Linoleoylglycerophosphocholine (reversible) (EX_pchol2linl_hs[e]_REV)
   2-Linoleoylglycerophosphocholine [boundary] → 2-Linoleoylglycerophosphocholine [extracellular]

1064. Exchange of 2-Oleoylglycerophosphocholine (EX_pchol2ole_hs[e])
   2-Oleoylglycerophosphocholine [extracellular] → 2-Oleoylglycerophosphocholine [boundary]

1065. Exchange of 2-Oleoylglycerophosphocholine (reversible) (EX_pchol2ole_hs[e]_REV)
   2-Oleoylglycerophosphocholine [boundary] → 2-Oleoylglycerophosphocholine [extracellular]

1066. Exchange of 2-Stearoylglycerophosphocholine (EX_pchol2ste_hs[e])
   2-Stearoylglycerophosphocholine [extracellular] → 2-Stearoylglycerophosphocholine [boundary]

1067. Exchange of 2-Stearoylglycerophosphocholine (reversible) (EX_pchol2ste_hs[e]_REV)
   2-Stearoylglycerophosphocholine [boundary] → 2-Stearoylglycerophosphocholine [extracellular]

1068. Exchange of 1-Arachidonoyl-Glycero-3-Phosphocholine (EX_pcholar_hs[e])
   1-Arachidonoyl-Glycero-3-Phosphocholine [extracellular] → 1-Arachidonoyl-Glycero-3-Phosphocholine [boundary]

1069. Exchange of 1-Arachidonoyl-Glycero-3-Phosphocholine (reversible) (EX_pcholar_hs[e]_REV)
   1-Arachidonoyl-Glycero-3-Phosphocholine [boundary] → 1-Arachidonoyl-Glycero-3-Phosphocholine [extracellular]

1070. Exchange of 1-Docosahexaenoylglycerophosphocholine (EX_pcholdoc_hs[e])
   1-Docosahexaenoylglycerophosphocholine [extracellular] → 1-Docosahexaenoylglycerophosphocholine [boundary]

1071. Exchange of 1-Docosahexaenoylglycerophosphocholine (reversible) (EX_pcholdoc_hs[e]_REV)
   1-Docosahexaenoylglycerophosphocholine [boundary] → 1-Docosahexaenoylglycerophosphocholine [extracellular]

1072. Exchange of 1-Eicosadienoylglycerophosphocholine (Delta 11, 14) (EX_pcholeic_hs[e])
   1-Eicosadienoylglycerophosphocholine (Delta 11,14) [extracellular] → 1-Eicosadienoylglycerophosphocholine (Delta 11,14) [boundary]

1073. Exchange of 1-Eicosadienoylglycerophosphocholine (Delta 11, 14) (reversible) (EX_pcholeic_hs[e]_REV)
   1-Eicosadienoylglycerophosphocholine (Delta 11,14) [boundary] → 1-Eicosadienoylglycerophosphocholine (Delta 11,14) [extracellular]

1074. Exchange of 1-Eicosatrienoylglycerophosphocholine (Delta 11, 14, 17) (EX_pcholet_hs[e])
   1-Eicosatrienoylglycerophosphocholine (Delta 11, 14, 17) [extracellular] → 1-Eicosatrienoylglycerophosphocholine (Delta 11, 14, 17) [boundary]

1075. Exchange of 1-Eicosatrienoylglycerophosphocholine (Delta 11, 14, 17) (reversible) (EX_pcholet_hs[e]_REV)
   1-Eicosatrienoylglycerophosphocholine (Delta 11, 14, 17) [boundary] → 1-Eicosatrienoylglycerophosphocholine (Delta 11, 14, 17) [extracellular]

1076. Exchange of 1-Heptadecanoylglycerophosphocholine (EX_pcholhep_hs[e])
   1-Heptadecanoylglycerophosphocholine [extracellular] → 1-Heptadecanoylglycerophosphocholine [boundary]

1077. Exchange of 1-Heptadecanoylglycerophosphocholine (reversible) (EX_pcholhep_hs[e]_REV)
   1-Heptadecanoylglycerophosphocholine [boundary] → 1-Heptadecanoylglycerophosphocholine [extracellular]

1078. Exchange of 1-Linoleoylglycerophosphocholine (Delta 9, 12) (EX_pchollinl_hs[e])
   1-Linoleoylglycerophosphocholine (Delta 9,12) [extracellular] → 1-Linoleoylglycerophosphocholine (Delta 9,12) [boundary]

1079. Exchange of 1-Linoleoylglycerophosphocholine (Delta 9, 12) (reversible) (EX_pchollinl_hs[e]_REV)
   1-Linoleoylglycerophosphocholine (Delta 9,12) [boundary] → 1-Linoleoylglycerophosphocholine (Delta 9,12) [extracellular]

1080. Exchange of 1-Myristoylglycerophosphocholine (EX_pcholmyr_hs[e])
   1-Myristoylglycerophosphocholine [extracellular] → 1-Myristoylglycerophosphocholine [boundary]

1081. Exchange of 1-Myristoylglycerophosphocholine (reversible) (EX_pcholmyr_hs[e]_REV)
   1-Myristoylglycerophosphocholine [boundary] → 1-Myristoylglycerophosphocholine [extracellular]

1082. Exchange of 1-Pentadecanoylglycerophosphocholine, Sn1-Lpc (15:0) (EX_pcholn15_hs[e])
   1-Pentadecanoylglycerophosphocholine, Sn1-Lpc (15:0) [extracellular] → 1-Pentadecanoylglycerophosphocholine, Sn1-Lpc (15:0) [boundary]

1083. Exchange of 1-Pentadecanoylglycerophosphocholine, Sn1-Lpc (15:0) (reversible) (EX_pcholn15_hs[e]_REV)
   1-Pentadecanoylglycerophosphocholine, Sn1-Lpc (15:0) [boundary] → 1-Pentadecanoylglycerophosphocholine, Sn1-Lpc (15:0) [extracellular]

1084. Exchange of 1-Octadeca-Trienoylglycerophosphocholine, Sn1-Lpc (18:3, Delta 9, 12, 15) (EX_pcholn183_hs[e])
   1-Octadeca-Trienoylglycerophosphocholine, Sn1-Lpc (18:3, Delta 9, 12, 15) [extracellular] → 1-Octadeca-Trienoylglycerophosphocholine, Sn1-Lpc (18:3, Delta 9, 12, 15) [boundary]

1085. Exchange of 1-Octadeca-Trienoylglycerophosphocholine, Sn1-Lpc (18:3, Delta 9, 12, 15) (reversible) (EX_pcholn183_hs[e]_REV)
   1-Octadeca-Trienoylglycerophosphocholine, Sn1-Lpc (18:3, Delta 9, 12, 15) [boundary] → 1-Octadeca-Trienoylglycerophosphocholine, Sn1-Lpc (18:3, Delta 9, 12, 15) [extracellular]

1086. Exchange of 1-Octadeca-Trienoylglycerophosphocholine, Sn1-Lpc (18:3, Delta 6, 9, 12) (EX_pcholn1836_hs[e])
   1-Octadeca-Trienoylglycerophosphocholine, Sn1-Lpc (18:3, Delta 6, 9, 12) [extracellular] → 1-Octadeca-Trienoylglycerophosphocholine, Sn1-Lpc (18:3, Delta 6, 9, 12) [boundary]

1087. Exchange of 1-Octadeca-Trienoylglycerophosphocholine, Sn1-Lpc (18:3, Delta 6, 9, 12) (reversible) (EX_pcholn1836_hs[e]_REV)
   1-Octadeca-Trienoylglycerophosphocholine, Sn1-Lpc (18:3, Delta 6, 9, 12) [boundary] → 1-Octadeca-Trienoylglycerophosphocholine, Sn1-Lpc (18:3, Delta 6, 9, 12) [extracellular]

1088. Exchange of 1-NoNADecanoylglycerophosphocholine, Sn1-Lpc (19:0) (EX_pcholn19_hs[e])
   1-Nonadecanoylglycerophosphocholine, Sn1-Lpc (19:0) [extracellular] → 1-Nonadecanoylglycerophosphocholine, Sn1-Lpc (19:0) [boundary]

1089. Exchange of 1-NoNADecanoylglycerophosphocholine, Sn1-Lpc (19:0) (reversible) (EX_pcholn19_hs[e]_REV)
   1-Nonadecanoylglycerophosphocholine, Sn1-Lpc (19:0) [boundary] → 1-Nonadecanoylglycerophosphocholine, Sn1-Lpc (19:0) [extracellular]